One subsystem of BiGGr 562_61487, a genome-scale metabolic model of Escherichia coli (genome 562.61487): 301 reactions and 265 genes (part 2 of 2).
The model file names no subsystems; reactions are grouped by the subsystem or pathway that their identifiers have in BiGG, VMH, KEGG or MetaCyc, so a group may be only a fragment of its pathway.

reaction | equation | compartment | EC | gene rule | PMID
isethionate transport via ABC system (periplasm) | ATP(4-) [cytosol] + H2O [cytosol] + isethionate [periplasm] => ADP(3-) [cytosol] + hydron [cytosol] + isethionate [cytosol] + phosphate [cytosol] | several | - | (FPCKPFFP_04039 and FPCKPFFP_04040 and FPCKPFFP_04041) or (FPCKPFFP_04633 and FPCKPFFP_04634 and FPCKPFFP_04636) | -
Na+/myo-inositol symporter (periplasm) | myo-inositol [periplasm] + sodium(1+) [periplasm] => myo-inositol [cytosol] + sodium(1+) [cytosol] | several | - | FPCKPFFP_02684 | -
L-methionine R-oxide transport via ABC system (periplasm) | ATP(4-) [cytosol] + H2O [cytosol] + L-methionine (R)-S-oxide [periplasm] => ADP(3-) [cytosol] + hydron [cytosol] + L-methionine (R)-S-oxide [cytosol] + phosphate [cytosol] | several | - | - | -
methanesulfonate transport via ABC system (periplasm) | ATP(4-) [cytosol] + H2O [cytosol] + methanesulfonate [periplasm] => ADP(3-) [cytosol] + hydron [cytosol] + methanesulfonate [cytosol] + phosphate [cytosol] | several | - | FPCKPFFP_04633 and FPCKPFFP_04636 and FPCKPFFP_04634 | -
maltose transport via ABC system (periplasm) | ATP(4-) [cytosol] + H2O [cytosol] + maltose [periplasm] => ADP(3-) [cytosol] + hydron [cytosol] + maltose [cytosol] + phosphate [cytosol] | several | 3.6.3.19 | FPCKPFFP_03125 and FPCKPFFP_03127 and FPCKPFFP_03124 and FPCKPFFP_03126 | -
Mannose-6-phosphate transport via phosphate antiport (periplasm) | alpha-D-mannose 6-phosphate(2-) [periplasm] + 2 phosphate [cytosol] => alpha-D-mannose 6-phosphate(2-) [cytosol] + 2 phosphate [periplasm] | several | - | FPCKPFFP_02672 | -
Cobinamide transport via ABC system (uptake, periplasm) | ATP(4-) [cytosol] + cobinamide [periplasm] + H2O [cytosol] => ADP(3-) [cytosol] + cobinamide [cytosol] + hydron [cytosol] + phosphate [cytosol] | several | 3.6.3.33 | FPCKPFFP_00487 and FPCKPFFP_03782 and FPCKPFFP_00485 | -
mannitol transport via PEP:Pyr PTS (periplasm) | D-mannitol [periplasm] + phosphonatoenolpyruvate [cytosol] => D-mannitol 1-phosphate(2-) [cytosol] + pyruvate [cytosol] | several | - | (FPCKPFFP_01189 and FPCKPFFP_02596 and FPCKPFFP_01190) or (FPCKPFFP_01189 and FPCKPFFP_01700 and FPCKPFFP_01699 and FPCKPFFP_01190) or (FPCKPFFP_01189 and FPCKPFFP_01432 and FPCKPFFP_01430 and FPCKPFFP_01431 and FPCKPFFP_01190) | -
NMN permease (periplasm) | NMN(-) [periplasm] => NMN(-) [cytosol] | several | - | FPCKPFFP_04450 | -
Pantothenate sodium symporter (periplasm) | sodium(1+) [periplasm] + (R)-pantothenate [periplasm] => sodium(1+) [cytosol] + (R)-pantothenate [cytosol] | several | - | FPCKPFFP_02239 | -
L-proline transport via ABC system (periplasm) | ATP(4-) [cytosol] + H2O [cytosol] + L-proline [periplasm] => ADP(3-) [cytosol] + hydron [cytosol] + phosphate [cytosol] + L-proline [cytosol] | several | - | FPCKPFFP_01402 and FPCKPFFP_01403 and FPCKPFFP_01404 | -
Na+/Proline-L symporter (periplasm) | sodium(1+) [periplasm] + L-proline [periplasm] => sodium(1+) [cytosol] + L-proline [cytosol] | several | - | FPCKPFFP_04777 | -
putrescine transport via ABC system (periplasm) | ATP(4-) [cytosol] + H2O [cytosol] + 1,4-butanediammonium [periplasm] => ADP(3-) [cytosol] + hydron [cytosol] + phosphate [cytosol] + 1,4-butanediammonium [cytosol] | several | 3.6.3.31 | (FPCKPFFP_04555 and FPCKPFFP_04556 and FPCKPFFP_04558 and FPCKPFFP_04557) or (FPCKPFFP_00169 and FPCKPFFP_00171 and FPCKPFFP_00170 and FPCKPFFP_00172) or (FPCKPFFP_04880 and FPCKPFFP_04881 and FPCKPFFP_04879 and FPCKPFFP_04878) | -
Adenosylcobalamin transport via ABC system (periplasm) | cobamamide [periplasm] + ATP(4-) [cytosol] + H2O [cytosol] => cobamamide [cytosol] + ADP(3-) [cytosol] + hydron [cytosol] + phosphate [cytosol] | several | - | FPCKPFFP_00485 and FPCKPFFP_03782 and FPCKPFFP_00487 | -
L-carnitine transport via ABC system (periplasm) | ATP(4-) [cytosol] + (R)-carnitine [periplasm] + H2O [cytosol] => ADP(3-) [cytosol] + (R)-carnitine [cytosol] + hydron [cytosol] + phosphate [cytosol] | several | - | FPCKPFFP_01404 and FPCKPFFP_01402 and FPCKPFFP_01403 | -
crotonobetaine transport via ABC system (periplasm) | ATP(4-) [cytosol] + (E)-4-(trimethylammonio)but-2-enoate [periplasm] + H2O [cytosol] => ADP(3-) [cytosol] + (E)-4-(trimethylammonio)but-2-enoate [cytosol] + hydron [cytosol] + phosphate [cytosol] | several | - | FPCKPFFP_01403 and FPCKPFFP_01402 and FPCKPFFP_01404 | -
D-ribose transport via ABC system (periplasm) | ATP(4-) [cytosol] + H2O [cytosol] + D-ribofuranose [periplasm] => ADP(3-) [cytosol] + hydron [cytosol] + phosphate [cytosol] + D-ribofuranose [cytosol] | several | 3.6.3.17 | (FPCKPFFP_03460 and FPCKPFFP_03458 and FPCKPFFP_03459 and FPCKPFFP_03461) or (FPCKPFFP_02755 and FPCKPFFP_02756 and FPCKPFFP_02754 and FPCKPFFP_02753) or (FPCKPFFP_03179 and FPCKPFFP_03177 and FPCKPFFP_03178) | -
Glycerol-3-phosphate : phosphate antiporter (periplasm) | sn-glycerol 3-phosphate(2-) [periplasm] + phosphate [cytosol] => sn-glycerol 3-phosphate(2-) [cytosol] + phosphate [periplasm] | several | - | FPCKPFFP_01030 | -
glycolate transport via sodium symport (periplasm) | glycolate [periplasm] + sodium(1+) [periplasm] => glycolate [cytosol] + sodium(1+) [cytosol] | several | - | FPCKPFFP_03156 | -
glycerol transport via channel (periplasm) | glycerol [cytosol] <=> glycerol [periplasm] | several | - | FPCKPFFP_03007 | -
H2O transport via diffusion (periplasm) | H2O [periplasm] <=> H2O [cytosol] | several | - | FPCKPFFP_04576 | -
L-glutamine transport via ABC system (periplasm) | ATP(4-) [cytosol] + L-glutamine [periplasm] + H2O [cytosol] => ADP(3-) [cytosol] + L-glutamine [cytosol] + hydron [cytosol] + phosphate [cytosol] | several | 3.6.3.21 | FPCKPFFP_04510 and FPCKPFFP_04508 and FPCKPFFP_04509 | -
L-glutamate transport via ABC system (periplasm) | ATP(4-) [cytosol] + L-glutamate(1-) [periplasm] + H2O [cytosol] => ADP(3-) [cytosol] + L-glutamate(1-) [cytosol] + hydron [cytosol] + phosphate [cytosol] | several | 3.6.3.21 | FPCKPFFP_04343 and FPCKPFFP_04345 and FPCKPFFP_04344 and FPCKPFFP_04342 | -
L-histidine transport via ABC system (periplasm) | ATP(4-) [cytosol] + H2O [cytosol] + L-histidine zwitterion [periplasm] => ADP(3-) [cytosol] + hydron [cytosol] + L-histidine zwitterion [cytosol] + phosphate [cytosol] | several | 3.6.3.21 | FPCKPFFP_01095 and FPCKPFFP_01094 and FPCKPFFP_01096 and FPCKPFFP_01097 | -
Na+/glutamate symport (periplasm) | L-glutamate(1-) [periplasm] + sodium(1+) [periplasm] => L-glutamate(1-) [cytosol] + sodium(1+) [cytosol] | several | - | FPCKPFFP_02649 | -
Glyceraldehyde facilitated diffusion (periplasm) | D-glyceraldehyde [periplasm] <=> D-glyceraldehyde [cytosol] | several | - | FPCKPFFP_03007 | -
D-glucose transport via PEP:Pyr PTS (periplasm) | D-glucopyranose [periplasm] + phosphonatoenolpyruvate [cytosol] => D-glucopyranose 6-phosphate(2-) [cytosol] + pyruvate [cytosol] | several | - | (FPCKPFFP_00394 and FPCKPFFP_01189 and FPCKPFFP_01191 and FPCKPFFP_01190) or (FPCKPFFP_04856 and FPCKPFFP_01190 and FPCKPFFP_01189 and FPCKPFFP_01191) or (FPCKPFFP_00583 and FPCKPFFP_01189 and FPCKPFFP_00582 and FPCKPFFP_00581 and FPCKPFFP_01190) | -
Urea transport via facilitate diffusion (periplasm) | carbamimidic acid [periplasm] <=> carbamimidic acid [cytosol] | several | - | FPCKPFFP_03007 | -
sn-Glycerol 3-phosphate transport via ABC system (periplasm) | ATP(4-) [cytosol] + sn-glycerol 3-phosphate(2-) [periplasm] + H2O [cytosol] => ADP(3-) [cytosol] + sn-glycerol 3-phosphate(2-) [cytosol] + hydron [cytosol] + phosphate [cytosol] | several | 3.6.3.20 | FPCKPFFP_02434 and FPCKPFFP_02433 and FPCKPFFP_02435 and FPCKPFFP_02432 | -
D-galactose transport via ABC system (periplasm) | ATP(4-) [cytosol] + alpha-D-galactose [periplasm] + H2O [cytosol] => ADP(3-) [cytosol] + alpha-D-galactose [cytosol] + hydron [cytosol] + phosphate [cytosol] | several | 3.6.3.17 | (FPCKPFFP_00919 and FPCKPFFP_00920 and FPCKPFFP_00921) or (FPCKPFFP_03458 and FPCKPFFP_03460 and FPCKPFFP_03459 and FPCKPFFP_03461) | -
arsenite efflux via ATP hydrolysis (periplasm) | arsenite(3-) [cytosol] + ATP(4-) [cytosol] + H2O [cytosol] => ADP(3-) [cytosol] + arsenite(3-) [periplasm] + hydron [cytosol] + phosphate [cytosol] | several | 3.6.3.16 | FPCKPFFP_02483 | -
cellobiose transport via PEP:Pyr PTS | cellobiose [extracellular space] + phosphonatoenolpyruvate [cytosol] => 6-phosphonato-beta-D-glucosyl-(1->4)-D-glucose(2-) [cytosol] + pyruvate [cytosol] | several | - | (FPCKPFFP_01443 and FPCKPFFP_01190 and FPCKPFFP_01189) or (FPCKPFFP_01190 and FPCKPFFP_00512 and FPCKPFFP_00511 and FPCKPFFP_00510 and FPCKPFFP_01189) | -
D-mannose transport via PEP:Pyr PTS (periplasm) | D-mannopyranose [periplasm] + phosphonatoenolpyruvate [cytosol] => alpha-D-mannose 6-phosphate(2-) [cytosol] + pyruvate [cytosol] | several | - | FPCKPFFP_00583 and FPCKPFFP_00582 and FPCKPFFP_00581 and FPCKPFFP_01190 and FPCKPFFP_01189 | -
maltose transport via PEP:Pyr PTS (periplasm) | maltose [periplasm] + phosphonatoenolpyruvate [cytosol] => alpha-maltose 6'-phosphate(2-) [cytosol] + pyruvate [cytosol] | several | - | FPCKPFFP_00394 and FPCKPFFP_01191 and FPCKPFFP_01189 and FPCKPFFP_01190 | -
D-cysteine uptake via ABC system (periplasm) | ATP(4-) [cytosol] + D-cysteine zwitterion [periplasm] + H2O [cytosol] => ADP(3-) [cytosol] + D-cysteine zwitterion [cytosol] + hydron [cytosol] + phosphate [cytosol] | several | - | - | -
D-glucose transport via ABC system (periplasm) | ATP(4-) [cytosol] + D-glucopyranose [periplasm] + H2O [cytosol] => ADP(3-) [cytosol] + D-glucopyranose [cytosol] + hydron [cytosol] + phosphate [cytosol] | several | 3.6.3.17 | FPCKPFFP_00920 and FPCKPFFP_00919 and FPCKPFFP_00921 | -
O-Acetyl-L-serine export via facilitated transport | O-acetyl-L-serine [cytosol] => O-acetyl-L-serine [periplasm] | several | - | FPCKPFFP_01340 or FPCKPFFP_00258 | -
sn-glycerol-3-phosphoglycerol transport via ABC system (periplasm) | ATP(4-) [cytosol] + sn-glycero-3-phosphoglycerol(1-) [periplasm] + H2O [cytosol] => ADP(3-) [cytosol] + sn-glycero-3-phosphoglycerol(1-) [cytosol] + hydron [cytosol] + phosphate [cytosol] | several | - | FPCKPFFP_02432 and FPCKPFFP_02433 and FPCKPFFP_02435 and FPCKPFFP_02434 | -
sn-glycerol-3-phosphoethanolamine transport via ABC system (periplasm) | ATP(4-) [cytosol] + 1-(sn-glycero-3-O-phosphonato)-1D-myo-inositol [periplasm] + H2O [cytosol] => ADP(3-) [cytosol] + 1-(sn-glycero-3-O-phosphonato)-1D-myo-inositol [cytosol] + hydron [cytosol] + phosphate [cytosol] | several | - | FPCKPFFP_02432 and FPCKPFFP_02433 and FPCKPFFP_02435 and FPCKPFFP_02434 | -
sn-glycerol-3-phosphoserine transport via ABC system (periplasm) | ATP(4-) [cytosol] + sn-glycero-3-phosphoserine(1-) [periplasm] + H2O [cytosol] => ADP(3-) [cytosol] + sn-glycero-3-phosphoserine(1-) [cytosol] + hydron [cytosol] + phosphate [cytosol] | several | - | FPCKPFFP_02432 and FPCKPFFP_02433 and FPCKPFFP_02435 and FPCKPFFP_02434 | -
phosphatidate transport via ABC system (n-C16:0, periplasm) | ATP(4-) [cytosol] + H2O [cytosol] + 1,2-dihexadecanoyl-sn-glycerol-3-phosphate(2-) [cytosol] => ADP(3-) [cytosol] + hydron [cytosol] + 1,2-dihexadecanoyl-sn-glycerol-3-phosphate(2-) [periplasm] + phosphate [cytosol] | several | - | FPCKPFFP_04613 | -
D-alanyl-D-alanine (DalaDala) transport via ABC system (periplasm) | D-alanyl-D-alanine zwitterion [periplasm] + ATP(4-) [cytosol] + H2O [cytosol] => ADP(3-) [cytosol] + D-alanyl-D-alanine zwitterion [cytosol] + hydron [cytosol] + phosphate [cytosol] | several | - | FPCKPFFP_02538 and FPCKPFFP_02535 and FPCKPFFP_02536 and FPCKPFFP_02533 and FPCKPFFP_02534 | -
sn-glycerol-3-phosphoethanolamine transport via ABC system (periplasm) | ATP(4-) [cytosol] + glycerophosphatidylethanolamine [periplasm] + H2O [cytosol] => ADP(3-) [cytosol] + glycerophosphatidylethanolamine [cytosol] + hydron [cytosol] + phosphate [cytosol] | several | - | FPCKPFFP_02432 and FPCKPFFP_02433 and FPCKPFFP_02435 and FPCKPFFP_02434 | -
sn-glycerol-3-phosphocholine transport via ABC system (periplasm) | ATP(4-) [cytosol] + choline alfoscerate [periplasm] + H2O [cytosol] => ADP(3-) [cytosol] + choline alfoscerate [cytosol] + hydron [cytosol] + phosphate [cytosol] | several | - | FPCKPFFP_02432 and FPCKPFFP_02433 and FPCKPFFP_02435 and FPCKPFFP_02434 | -
1,2 diacylglycerol transport via flipping (periplasm to cytoplasm, n-C14:1) | 1,2-di-(7Z-tetradecenoyl)-sn-glycerol [periplasm] => 1,2-di-(7Z-tetradecenoyl)-sn-glycerol [cytosol] | several | - | - | -
L-Prolinylglycine (Pro-Gly) transport via ABC system (periplasm) | ATP(4-) [cytosol] + H2O [cytosol] + L-prolinylglycine zwitterion [periplasm] => ADP(3-) [cytosol] + hydron [cytosol] + phosphate [cytosol] + L-prolinylglycine zwitterion [cytosol] | several | - | FPCKPFFP_02538 and FPCKPFFP_02535 and FPCKPFFP_02533 and FPCKPFFP_02534 and FPCKPFFP_02536 | -
Fructose transport via PEP:Pyr PTS (f6p generating) (periplasm) | beta-D-fructofuranose [periplasm] + phosphonatoenolpyruvate [cytosol] => beta-D-fructofuranose 6-phosphate(2-) [cytosol] + pyruvate [cytosol] | several | - | FPCKPFFP_00582 and FPCKPFFP_00581 and FPCKPFFP_01190 and FPCKPFFP_00583 and FPCKPFFP_01189 | -
Glucose-6-phosphate transport via phosphate antiport (periplasm) | D-glucopyranose 6-phosphate(2-) [periplasm] + 2 phosphate [cytosol] => D-glucopyranose 6-phosphate(2-) [cytosol] + 2 phosphate [periplasm] | several | - | FPCKPFFP_02672 | -
(S)-Propane-1,2-diol facilitated transport (periplasm) | (S)-propane-1,2-diol [periplasm] <=> (S)-propane-1,2-diol [cytosol] | several | - | - | -
D-glucosamine transport via PEP:Pyr PTS (periplasm) | 2-ammonio-2-deoxy-D-glucopyranose [periplasm] + phosphonatoenolpyruvate [cytosol] => alpha-D-glucosamine 6-phosphate(1-) [cytosol] + pyruvate [cytosol] | several | - | FPCKPFFP_01189 and FPCKPFFP_01190 and FPCKPFFP_00583 and FPCKPFFP_00581 and FPCKPFFP_00582 | -
(R)-Propane-1,2-diol facilitated transport (periplasm) | (R)-propane-1,2-diol [periplasm] <=> (R)-propane-1,2-diol [cytosol] | several | - | - | -
KDO(2)-lipid IV A transport via ABC system (periplasm) | ATP(4-) [cytosol] + H2O [cytosol] + (KDO)2-lipid IVA(6-) [cytosol] => ADP(3-) [cytosol] + hydron [cytosol] + (KDO)2-lipid IVA(6-) [periplasm] + phosphate [cytosol] | several | - | FPCKPFFP_04613 | -
Fructose-6-phosphate transport via phosphate antiport (periplasm) | beta-D-fructofuranose 6-phosphate(2-) [periplasm] + 2 phosphate [cytosol] => beta-D-fructofuranose 6-phosphate(2-) [cytosol] + 2 phosphate [periplasm] | several | - | FPCKPFFP_02672 | -
propanal transport via channel (periplasm) | propanal [cytosol] <=> propanal [periplasm] | several | - | - | -
D-Glucosamine 6-phosphate transport via phosphate antiport (periplasm) | alpha-D-glucosamine 6-phosphate(1-) [periplasm] + 2 phosphate [cytosol] => alpha-D-glucosamine 6-phosphate(1-) [cytosol] + 2 phosphate [periplasm] | several | - | FPCKPFFP_02672 | -
phosphatidylethanolamine transport via ABC system (n-C16:0, periplasm) | ATP(4-) [cytosol] + H2O [cytosol] + 1,2-dihexadecanoyl-sn-glycero-3-phosphoethanolamine zwitterion [cytosol] => ADP(3-) [cytosol] + hydron [cytosol] + 1,2-dihexadecanoyl-sn-glycero-3-phosphoethanolamine zwitterion [periplasm] + phosphate [cytosol] | several | - | FPCKPFFP_04613 | -
1,2 diacylglycerol transport via flipping (periplasm to cytoplasm, n-C14:0) | 1,2 ditetradecanoylglycerol [periplasm] => 1,2 ditetradecanoylglycerol [cytosol] | several | - | - | -
1,2 diacylglycerol transport via flipping (periplasm to cytoplasm, n-C16:0) | 1,2-dipalmitoyl-sn-glycerol [periplasm] => 1,2-dipalmitoyl-sn-glycerol [cytosol] | several | - | - | -
1,2 diacylglycerol transport via flipping (periplasm to cytoplasm, n-C18:0) | 1,2-dioctadecanoyl-sn-glycerol [periplasm] => 1,2-dioctadecanoyl-sn-glycerol [cytosol] | several | - | - | -
phosphatidate transport via ABC system (n-C14:0, periplasm) | ATP(4-) [cytosol] + H2O [cytosol] + 1,2-dimyrsitoylphosphatidate(2-) [cytosol] => ADP(3-) [cytosol] + hydron [cytosol] + 1,2-dimyrsitoylphosphatidate(2-) [periplasm] + phosphate [cytosol] | several | - | FPCKPFFP_04613 | -
1,2 diacylglycerol transport via flipping (periplasm to cytoplasm, n-C12:0) | 1,2-dilauroyl-sn-glycerol [periplasm] => 1,2-dilauroyl-sn-glycerol [cytosol] | several | - | - | -
2-Acyl-sn-glycero-3-phosphoethanolamine (n-C14:0) transporter via facilitated diffusion (periplasm) | PE(0:0/14:0) [periplasm] => PE(0:0/14:0) [cytosol] | several | - | FPCKPFFP_01599 | -
2-Acyl-sn-glycero-3-phosphoethanolamine (n-C16:0) transporter via facilitated diffusion (periplasm) | 2-hexadecanoyl-sn-glycero-3-phosphoethanolamine zwitterion [periplasm] => 2-hexadecanoyl-sn-glycero-3-phosphoethanolamine zwitterion [cytosol] | several | - | FPCKPFFP_01599 | -
2-Acyl-sn-glycero-3-phosphoethanolamine (n-C18:0) transporter via facilitated diffusion (periplasm) | 2-octadecanoyl-sn-glycero-3-phosphoethanolamine [periplasm] => 2-octadecanoyl-sn-glycero-3-phosphoethanolamine [cytosol] | several | - | FPCKPFFP_01599 | -
phosphatidylethanolamine transport via ABC system (n-C18:0, periplasm) | ATP(4-) [cytosol] + H2O [cytosol] + 1,2-distearoylphosphatidylethanolamine zwitterion [cytosol] => ADP(3-) [cytosol] + hydron [cytosol] + 1,2-distearoylphosphatidylethanolamine zwitterion [periplasm] + phosphate [cytosol] | several | - | FPCKPFFP_04613 | -
L-Cysteinylglycine (Cys-Gly) transport via ABC system (periplasm) | ATP(4-) [cytosol] + L-cysteinylglycine zwitterion [periplasm] + H2O [cytosol] => ADP(3-) [cytosol] + L-cysteinylglycine zwitterion [cytosol] + hydron [cytosol] + phosphate [cytosol] | several | - | FPCKPFFP_02538 and FPCKPFFP_02535 and FPCKPFFP_02536 and FPCKPFFP_02533 and FPCKPFFP_02534 | -
1,2 diacylglycerol transport via flipping (periplasm to cytoplasm, n-C16:1) | 1,2-di-palmitoleoyl-2-sn-glycerol [periplasm] => 1,2-di-palmitoleoyl-2-sn-glycerol [cytosol] | several | - | - | -
1,2 diacylglycerol transport via flipping (periplasm to cytoplasm, n-C18:1) | 1,2-di-[(11Z)-octadecenoyl]glycerol [periplasm] => 1,2-di-[(11Z)-octadecenoyl]glycerol [cytosol] | several | - | - | -
Na+/Propionate symporter (periplasm) | sodium(1+) [periplasm] + propionate [periplasm] => sodium(1+) [cytosol] + propionate [cytosol] | several | - | FPCKPFFP_04777 | -
D-xylonate reversible tranposrt (periplasm) | D-xylonate [periplasm] <=> D-xylonate [cytosol] | several | - | - | -
2-Deoxy-D-glucose transport via PEP:Pyr PTS (periplasm) | 2-deoxy-D-glucopyranose [periplasm] + phosphonatoenolpyruvate [cytosol] => 2-deoxy-D-glucopyranose 6-phosphate(2-) [cytosol] + pyruvate [cytosol] | several | - | FPCKPFFP_01189 and FPCKPFFP_00581 and FPCKPFFP_00583 and FPCKPFFP_01190 and FPCKPFFP_00582 | -
arbutin transport via PEP:Pyr PTS (periplasm) | hydroquinone O-beta-D-glucopyranoside [periplasm] + phosphonatoenolpyruvate [cytosol] => arbutin 6-phosphate(2-) [cytosol] + pyruvate [cytosol] | several | - | (FPCKPFFP_02723 and FPCKPFFP_01190 and FPCKPFFP_01189) or (FPCKPFFP_01443 and FPCKPFFP_01190 and FPCKPFFP_01189) | -
pyridoxal import | pyridoxal [periplasm] => pyridoxal [cytosol] | several | - | - | -
Na+/ 2,3-Dioxo-L-gulonate symport (periplasm) | 2,3-diketogulonate [periplasm] + sodium(1+) [periplasm] => 2,3-diketogulonate [cytosol] + sodium(1+) [cytosol] | several | - | FPCKPFFP_02575 and FPCKPFFP_02577 and FPCKPFFP_02576 | -
pyridoxine import | pyridoxine [periplasm] => pyridoxine [cytosol] | several | - | - | -
pyridoxamine import | pyridoxaminium(1+) [periplasm] => pyridoxaminium(1+) [cytosol] | several | - | - | -
chitobiose transport via PEP:Pyr PTS (periplasm) | N,N'-diacetylchitobiose [periplasm] + phosphonatoenolpyruvate [cytosol] => diacetylchitobiose-6'-phosphate(2-) [cytosol] + pyruvate [cytosol] | several | - | FPCKPFFP_00512 and FPCKPFFP_00511 and FPCKPFFP_00510 and FPCKPFFP_01189 and FPCKPFFP_01190 | -
F- efflux transport | fluoride [cytosol] => fluoride [periplasm] | several | - | FPCKPFFP_04322 | -
Quinate transport (periplasm) | (-)-quinic acid [periplasm] <=> (-)-quinic acid [cytosol] | several | - | - | -
sn-Glycerol 2-phosphate transport via ABC system (periplasm) | ATP(4-) [cytosol] + glycerol 2-phosphate(2-) [periplasm] + H2O [cytosol] => ADP(3-) [cytosol] + glycerol 2-phosphate(2-) [cytosol] + hydron [cytosol] + phosphate [cytosol] | several | - | FPCKPFFP_02432 and FPCKPFFP_02435 and FPCKPFFP_02433 and FPCKPFFP_02434 | -
cystine efflux transport | L-cystine [cytosol] => L-cystine [periplasm] | several | - | FPCKPFFP_03029 | -
pseudouridine transport via permease | pseudouridine [periplasm] => pseudouridine [cytosol] | several | - | FPCKPFFP_00935 | -
Methane Transport(periplasm) | methane [cytosol] => methane [periplasm] | several | - | - | -
copper transport out via permease (no H+) | copper(1+) [cytosol] => copper(1+) [periplasm] | several | - | FPCKPFFP_02271 or FPCKPFFP_04133 or FPCKPFFP_00110 or FPCKPFFP_04272 or FPCKPFFP_03384 or FPCKPFFP_01691 or FPCKPFFP_04507 | -
CO2 transporter via diffusion (periplasm) | CO2 [periplasm] <=> CO2 [cytosol] | several | - | none (spontaneous) | -
acetaldehyde reversible transport (periplasm) | acetaldehyde [periplasm] <=> acetaldehyde [cytosol] | several | - | none (spontaneous) | -
formaldehyde transport via diffusion (periplasm) | formaldehyde [periplasm] <=> formaldehyde [cytosol] | several | - | none (spontaneous) | -
h2s transport (periplasm) | hydrogen sulfide [cytosol] => hydrogen sulfide [periplasm] | several | - | none (spontaneous) | -
hydrogen transport diffusion (periplasm) | dihydrogen [periplasm] <=> dihydrogen [cytosol] | several | - | none (spontaneous) | -
Methanol reversible transport via diffusion (periplasm) | methanol [periplasm] <=> methanol [cytosol] | several | - | none (spontaneous) | -
ethanol reversible transport via diffusion (periplasm) | ethanol [periplasm] <=> ethanol [cytosol] | several | - | none (spontaneous) | -
Dimethyl sulfoxide transport via diffusion (periplasm) | dimethyl sulfoxide [periplasm] <=> dimethyl sulfoxide [cytosol] | several | - | none (spontaneous) | -
2-O-alpha-mannosyl-D-glycerate transport via PEP:Pyr PTS (periplasm) | 2-(alpha-D-mannosyl)-D-glycerate [periplasm] + phosphonatoenolpyruvate [cytosol] => 2-O-(6-phospho-alpha-D-mannosyl)-D-glycerate [cytosol] + pyruvate [cytosol] | several | - | GAP | -
Galactitol transport via PEP:Pyr PTS (periplasm) | galactitol [periplasm] + phosphonatoenolpyruvate [cytosol] => galactitol 1-phosphate(2-) [cytosol] + pyruvate [cytosol] | several | - | GAP | -
2,3-dihydroxypropane 1-sulfonate transporter | 3-sulfopropanediol(1-) [cytosol] => 3-sulfopropanediol(1-) [periplasm] | several | - | GAP | -
sulfoquinovose transporter | 6-sulfo-alpha-D-quinovose(1-) [periplasm] => 6-sulfo-alpha-D-quinovose(1-) [cytosol] | several | - | GAP | -
methylpshophonic acid abc transporter | ATP(4-) [cytosol] + H2O [cytosol] + methylphosphonate(1-) [periplasm] => ADP(3-) [cytosol] + hydron [cytosol] + methylphosphonate(1-) [cytosol] + phosphate [cytosol] | several | - | GAP | -
L-valine transport via ABC system (periplasm) | ATP(4-) [cytosol] + H2O [cytosol] + L-valine zwitterion [periplasm] => ADP(3-) [cytosol] + hydron [cytosol] + phosphate [cytosol] + L-valine zwitterion [cytosol] | several | - | FPCKPFFP_02441 and FPCKPFFP_02440 and FPCKPFFP_02444 and FPCKPFFP_02439 and FPCKPFFP_02438 | -
L-valine transport out via proton antiport (periplasm) | hydron [periplasm] + L-valine zwitterion [cytosol] => hydron [cytosol] + L-valine zwitterion [periplasm] | several | - | (FPCKPFFP_01407 and FPCKPFFP_01406) or FPCKPFFP_03364 | -
L-valine reversible transport via proton symport (periplasm) | hydron [periplasm] + L-valine zwitterion [periplasm] => hydron [cytosol] + L-valine zwitterion [cytosol] | several | - | FPCKPFFP_04070 | -
L-alanine transport via ABC system (periplasm) | L-alanine [periplasm] + ATP(4-) [cytosol] + H2O [cytosol] => ADP(3-) [cytosol] + L-alanine [cytosol] + hydron [cytosol] + phosphate [cytosol] | several | - | FPCKPFFP_02438 and FPCKPFFP_02440 and FPCKPFFP_02439 and FPCKPFFP_02444 and FPCKPFFP_02441 | -
L-alanine export via facilited diffusion | L-alanine [cytosol] => L-alanine [periplasm] | several | - | FPCKPFFP_01395 | -
L-alanine transport in via sodium symport (periplasm) | L-alanine [periplasm] + sodium(1+) [periplasm] => L-alanine [cytosol] + sodium(1+) [cytosol] | several | - | FPCKPFFP_03639 | -
L-alanine transport in via proton symport (periplasm) | L-alanine [periplasm] + hydron [periplasm] => L-alanine [cytosol] + hydron [cytosol] | several | - | FPCKPFFP_03440 or FPCKPFFP_03222 | -
L-cysteine uptake via ABC system (periplasm) | ATP(4-) [cytosol] + L-cysteine zwitterion [periplasm] + H2O [cytosol] => ADP(3-) [cytosol] + L-cysteine zwitterion [cytosol] + hydron [cytosol] + phosphate [cytosol] | several | 3.6.3.21 | FPCKPFFP_00680 and FPCKPFFP_00682 and FPCKPFFP_00679 | -
L-cysteine export via ABC system (cytoplasm to periplasm) | ATP(4-) [cytosol] + L-cysteine zwitterion [cytosol] + H2O [cytosol] => ADP(3-) [cytosol] + L-cysteine zwitterion [periplasm] + hydron [cytosol] + phosphate [cytosol] | several | 3.6.3.21 | FPCKPFFP_04588 and FPCKPFFP_04587 | -
L-cysteine export via facilitated transport | L-cysteine zwitterion [cytosol] => L-cysteine zwitterion [periplasm] | several | - | FPCKPFFP_01340 or FPCKPFFP_00258 | -
L-leucine transport via ABC system (periplasm) | ATP(4-) [cytosol] + H2O [cytosol] + L-leucine zwitterion [periplasm] => ADP(3-) [cytosol] + hydron [cytosol] + L-leucine zwitterion [cytosol] + phosphate [cytosol] | several | - | (FPCKPFFP_02439 and FPCKPFFP_02444 and FPCKPFFP_02441 and FPCKPFFP_02438 and FPCKPFFP_02440) or (FPCKPFFP_02442 and FPCKPFFP_02440 and FPCKPFFP_02439 and FPCKPFFP_02441 and FPCKPFFP_02438) | -
L-leucine transport out via proton antiport (periplasm) | hydron [periplasm] + L-leucine zwitterion [cytosol] => hydron [cytosol] + L-leucine zwitterion [periplasm] | several | - | FPCKPFFP_00562 or FPCKPFFP_03364 | -
L-leucine reversible transport via proton symport (periplasm) | hydron [periplasm] + L-leucine zwitterion [periplasm] => hydron [cytosol] + L-leucine zwitterion [cytosol] | several | - | FPCKPFFP_04070 | -
L-methionine transport via ABC system (periplasm) | ATP(4-) [cytosol] + H2O [cytosol] + L-methionine [periplasm] => ADP(3-) [cytosol] + hydron [cytosol] + L-methionine [cytosol] + phosphate [cytosol] | several | - | FPCKPFFP_03823 and FPCKPFFP_03822 and FPCKPFFP_03824 | -
L-methionine tranport out via proton antiport (periplasm) | hydron [periplasm] + L-methionine [cytosol] => hydron [cytosol] + L-methionine [periplasm] | several | - | FPCKPFFP_00562 or FPCKPFFP_03364 | -
L-serine via sodium symport (periplasm) | sodium(1+) [periplasm] + L-serine [periplasm] => sodium(1+) [cytosol] + L-serine [cytosol] | several | - | FPCKPFFP_02085 | -
L-serine export via facilitated transport | L-serine [cytosol] => L-serine [periplasm] | several | - | FPCKPFFP_00258 | -
L-serine reversible transport via proton symport (periplasm) | hydron [periplasm] + L-serine [periplasm] => hydron [cytosol] + L-serine [cytosol] | several | - | FPCKPFFP_01529 or FPCKPFFP_02110 | -
L-isoleucine transport via ABC system (periplasm) | ATP(4-) [cytosol] + H2O [cytosol] + L-isoleucine zwitterion [periplasm] => ADP(3-) [cytosol] + hydron [cytosol] + L-isoleucine zwitterion [cytosol] + phosphate [cytosol] | several | - | FPCKPFFP_02440 and FPCKPFFP_02439 and FPCKPFFP_02444 and FPCKPFFP_02441 and FPCKPFFP_02438 | -
L-isoleucine transport out via proton antiport (periplasm) | hydron [periplasm] + L-isoleucine zwitterion [cytosol] => hydron [cytosol] + L-isoleucine zwitterion [periplasm] | several | - | FPCKPFFP_03364 | -
L-isoleucine reversible transport via proton symport (periplasm) | hydron [periplasm] + L-isoleucine zwitterion [periplasm] => hydron [cytosol] + L-isoleucine zwitterion [cytosol] | several | - | FPCKPFFP_04070 | -
spermidine transport via ABC system (periplasm) | ATP(4-) [cytosol] + H2O [cytosol] + spermidine(3+) [periplasm] => ADP(3-) [cytosol] + hydron [cytosol] + phosphate [cytosol] + spermidine(3+) [cytosol] | several | 3.6.3.31 | (FPCKPFFP_04878 and FPCKPFFP_04880 and FPCKPFFP_04879 and FPCKPFFP_04881) or (FPCKPFFP_00172 and FPCKPFFP_00171 and FPCKPFFP_00170 and FPCKPFFP_00169) | -
spermidine transport out via proton antiport (periplasm) | hydron [periplasm] + spermidine(3+) [cytosol] => hydron [cytosol] + spermidine(3+) [periplasm] | several | - | FPCKPFFP_00373 and FPCKPFFP_00372 | -
Reduced glutathione via ABC system (periplasm) | ATP(4-) [cytosol] + glutathionate(1-) [periplasm] + H2O [cytosol] => ADP(3-) [cytosol] + glutathionate(1-) [cytosol] + hydron [cytosol] + phosphate [cytosol] | several | - | FPCKPFFP_04530 and FPCKPFFP_04529 and FPCKPFFP_04528 and FPCKPFFP_04531 | -
glutathione export via ABC system (cytoplasm to periplasm) | ATP(4-) [cytosol] + glutathionate(1-) [cytosol] + H2O [cytosol] => ADP(3-) [cytosol] + glutathionate(1-) [periplasm] + hydron [cytosol] + phosphate [cytosol] | several | - | FPCKPFFP_04587 and FPCKPFFP_04588 | -
glycine transport in via sodium symport (periplasm) | glycine [periplasm] + sodium(1+) [periplasm] => glycine [cytosol] + sodium(1+) [cytosol] | several | - | FPCKPFFP_03639 | -
glycine transport via facillitated diffusion | glycine [cytosol] <=> glycine [periplasm] | several | - | FPCKPFFP_03007 | -
glycine transport in via proton symport (periplasm) | glycine [periplasm] + hydron [periplasm] => glycine [cytosol] + hydron [cytosol] | several | - | FPCKPFFP_00565 or FPCKPFFP_03440 | -
beta-alanine transport in via proton symport (periplasm) | beta-alanine [periplasm] + hydron [periplasm] => beta-alanine [cytosol] + hydron [cytosol] | several | - | FPCKPFFP_03440 | -
D-alanine transport in via proton symport (periplasm) | D-alanine [periplasm] + hydron [periplasm] => D-alanine [cytosol] + hydron [cytosol] | several | - | FPCKPFFP_03440 | -
L-galactonate transport via proton symport (periplasm) | L-galactonate [periplasm] + hydron [periplasm] => L-galactonate [cytosol] + hydron [cytosol] | several | - | FPCKPFFP_03582 | -
thymine transport out via proton antiport (periplasm) | hydron [periplasm] + thymine [cytosol] => hydron [cytosol] + thymine [periplasm] | several | - | - | -
ethanolamine transport in via proton symport | ethanolaminium(1+) [periplasm] + hydron [periplasm] => ethanolaminium(1+) [cytosol] + hydron [cytosol] | several | - | - | -
L-alanyl-L-glutamate transport in via proton symport (periplasm) | L-alanyl-L-glutamate(1-) [periplasm] + hydron [periplasm] => L-alanyl-L-glutamate(1-) [cytosol] + hydron [cytosol] | several | - | FPCKPFFP_00408 or FPCKPFFP_02476 or FPCKPFFP_03222 or FPCKPFFP_04408 | -
L-alanyl-D-glutamate transport in via proton symport (periplasm) | L-alanyl-D-glutamate(1-) [periplasm] + hydron [periplasm] => L-alanyl-D-glutamate(1-) [cytosol] + hydron [cytosol] | several | - | FPCKPFFP_04408 or FPCKPFFP_00408 or FPCKPFFP_02476 or FPCKPFFP_03222 | -
Biotin transport via proton symport (periplasm) | biotinate [periplasm] + hydron [periplasm] => biotinate [cytosol] + hydron [cytosol] | several | - | - | -
D-tartrate transport via proton symport (3 H) (periplasm) | 3 hydron [periplasm] + D-tartrate(2-) [periplasm] => 3 hydron [cytosol] + D-tartrate(2-) [cytosol] | several | - | FPCKPFFP_03214 | -
quorum signal AI-2 exporter | (2R,4S)-2-methyltetrahydrofuran-2,3,3,4-tetrol [cytosol] => (2R,4S)-2-methyltetrahydrofuran-2,3,3,4-tetrol [periplasm] | several | - | FPCKPFFP_00374 | -
autoinducer-2 ABC transporter | ATP(4-) [cytosol] + H2O [cytosol] + (2R,4S)-2-methyltetrahydrofuran-2,3,3,4-tetrol [periplasm] => ADP(3-) [cytosol] + hydron [cytosol] + (2R,4S)-2-methyltetrahydrofuran-2,3,3,4-tetrol [cytosol] + phosphate [cytosol] | several | - | FPCKPFFP_00242 and FPCKPFFP_00239 and FPCKPFFP_00241 and FPCKPFFP_00240 | -
cholate transport via proton antiport | Cholate c [cytosol] + hydron [periplasm] => Cholate c [periplasm] + hydron [cytosol] | several | - | FPCKPFFP_03561 | -
4-hydroxybenzoate transport out via antiporter | 4-hydroxybenzoate [cytosol] + hydron [periplasm] => 4-hydroxybenzoate [periplasm] + hydron [cytosol] | several | - | FPCKPFFP_02223 and FPCKPFFP_02224 | -
uric acid transporter | hydron [periplasm] + 7H-purine-2,6,8-triol [periplasm] => hydron [cytosol] + 7H-purine-2,6,8-triol [cytosol] | several | - | FPCKPFFP_01657 | -
D-xylose transport in via proton symport (periplasm) | hydron [periplasm] + D-xylopyranose [periplasm] => hydron [cytosol] + D-xylopyranose [cytosol] | several | - | GAP | -
S-methylmethionine permease (periplasm) | hydron [periplasm] + S-methyl-L-methionine [periplasm] => hydron [cytosol] + S-methyl-L-methionine [cytosol] | several | - | GAP | -
Fructoselysine transport via proton symport (periplasm) | fructosyllysine(1+) [periplasm] + hydron [periplasm] => fructosyllysine(1+) [cytosol] + hydron [cytosol] | several | - | GAP | -
psicoselysine transport via proton symport (periplasm) | hydron [periplasm] + psicosyllysine(1+) [periplasm] => hydron [cytosol] + psicosyllysine(1+) [cytosol] | several | - | GAP | -

Subsystem: Transport, Inner Membrane